One subsystem of KBase model GCF_000010425.1, a genome-scale metabolic model of Bifidobacterium adolescentis ATCC 15703: 9 reactions and 2 genes.
The model file names no subsystems; reactions are grouped by the subsystem or pathway that their identifiers have in BiGG, VMH, KEGG or MetaCyc, so a group may be only a fragment of its pathway.

1. 5-amino-6-(5-phosphoribitylamino)uracil:NADP+ 1'-oxidoreductase, EC 1.1.1.193
   NADP + 5-Amino-6--5-phosphoribitylaminouracil ⇌ NADPH + H+ + 5-Amino-6--5-phosphoribosylaminouracil  (cytosol)
   Genes: BAD_RS08615

2. D-ribulose 5-phosphate formate-lyase (L-3,4-dihydroxybutan-2-one 4-phosphate-forming), EC 4.1.99.12
   D-Ribulose5-phosphate → Formate + H+ + 3-4-dihydroxy-2-butanone4-phosphate  (cytosol)

3. 5-amino-6-(D-ribitylamino)uracil butanedionetransferase, EC 2.5.1.78
   4--1-D-Ribitylamino-5-aminouracil + 3-4-dihydroxy-2-butanone4-phosphate → 2 H2O + Phosphate + H+ + 6-7-Dimethyl-8--1-D-ribityllumazine  (cytosol)

4. 6,7-Dimethyl-8-(1-D-ribityl)lumazine:6,7-dimethyl-8-(1-D-ribityl)lumazine 2,3-butanediyltransferase, EC 2.5.1.9
   H+ + 2 6-7-Dimethyl-8--1-D-ribityllumazine → Riboflavin + 4--1-D-Ribitylamino-5-aminouracil  (cytosol)

5. ATP:riboflavin 5'-phosphotransferase, EC 2.7.1.26
   ATP + Riboflavin ⇌ ADP + FMN + H+  (cytosol)
   Genes: ribF [BAD_RS01900]

6. ATP:FMN adenylyltransferase, EC 2.7.7.2
   ATP + FMN → PPi + FAD  (cytosol)
   Genes: ribF [BAD_RS01900]

7. GTP 7,8-8,9-dihydrolase (diphosphate-forming), EC 3.5.4.25
   3 H2O + GTP → PPi + Formate + 3 H+ + 2,5-Diamino-6-(5'-phosphoribosylamino)-4-pyrimidineone  (cytosol)

8. 2,5-Diamino-6-hydroxy-4-(5-phosphoribosylamino)-pyrimidine 2-aminohydrolase, EC 3.5.4.26
   H2O + H+ + 2,5-Diamino-6-(5'-phosphoribosylamino)-4-pyrimidineone → NH3 + 5-Amino-6--5-phosphoribosylaminouracil  (cytosol)
   Genes: BAD_RS08615

9. pyrimidine phosphatase, EC 3.1.3.-, 3.1.3.104
   H2O + 5-Amino-6--5-phosphoribitylaminouracil → Phosphate + 4--1-D-Ribitylamino-5-aminouracil  (cytosol)

Subsystem: Riboflavin metabolism